Reactions with no subsystem in Acinetobacter baumannii OIFC0162
Subsystem of AGORA2 Acinetobacter baumannii OIFC0162, a genome-scale metabolic model of Acinetobacter baumannii OIFC0162, version 2.01. It holds 19 reactions and 8 genes.

1. ATP synthase (four protons for one ATP), periplasmatic (ATPS4pp)
   ADP [cytosol] + 4 proton [periplasm] + hydrogenphosphate [cytosol] -> ATP [cytosol] + Water [cytosol] + 3 proton [cytosol]

2. cytochrome oxidase bd (ubiquinol-8: 2 protons), periplasmatic (CYTBDpp)
   2 proton [cytosol] + 0.5 O2 [cytosol] + Ubiquinol-8 [cytosol] -> Water [cytosol] + 2 proton [periplasm] + Ubiquinone-8 [cytosol]

3. FMNH2-dependent monooxygenase (FDMO), EC 1.14.14.5
   Reduced FMN + Isethionic acid + O2 -> FMN + glycolaldehyde + Water + proton + Sulfite  (cytosol)
   Genes: ACIN5162_RS11030

4. FMNH2-dependent monooxygenase (methanesulfonate) (FDMO2), EC 1.14.14.34, 1.14.14.5, 1.14.14.
   Reduced FMN + methanesulfonate + O2 -> formaldehyde + FMN + Water + proton + Sulfite  (cytosol)
   Genes: ACIN5162_RS11030

5. FMNH2-dependent monooxygenase (ethanesulfonate) (FDMO3)
   ethanesulfonate + Reduced FMN + O2 -> Acetaldehyde + FMN + Water + proton + Sulfite  (cytosol)
   Genes: ACIN5162_RS11030

6. FMNH2-dependent monooxygenase (butanesulfonate) (FDMO4), EC 1.14.14.5
   butanesulfonate + Reduced FMN + O2 -> Butanal + FMN + Water + proton + Sulfite  (cytosol)
   Genes: ACIN5162_RS11030

7. FMN-dependent monooxygenase (hexanesulfonate) (FDMO5)
   Reduced FMN + hexanesulfonate + O2 -> FMN + Water + proton + hexanal + Sulfite  (cytosol)
   Genes: ACIN5162_RS11030

8. FMNH2-dependent monooxygenase (sulfoacetate) (FDMO6)
   Reduced FMN + O2 + sulfoacetate -> FMN + glyoxylate + Water + proton + Sulfite  (cytosol)
   Genes: ACIN5162_RS11030

9. ferredoxin oxidoreductase (FRDOr), EC 1.18.1.2
   Reduced ferredoxin + Nicotinamide adenine dinucleotide phosphate <-> Oxidized ferredoxin + proton + Nicotinamide adenine dinucleotide phosphate - reduced  (cytosol)
   Genes: ACIN5162_RS16615 or ACIN5162_RS11570

10. hydrogenase (ubiquinone-8: 2 protons), periplasmatic (HYD1pp)
   Hydrogen [cytosol] + 2 proton [cytosol] + Ubiquinone-8 [cytosol] -> 2 proton [periplasm] + Ubiquinol-8 [cytosol]

11. NADH dehydrogenase (ubiquinone-8 ) (NADH5), EC 1.6.5.3
   proton + Nicotinamide adenine dinucleotide - reduced + Ubiquinone-8 -> Nicotinamide adenine dinucleotide + Ubiquinol-8  (cytosol)
   Genes: ACIN5162_RS05490 or ACIN5162_RS08175 or ACIN5162_RS06100

12. NADH dehydrogenase (ubiquinone-8 & 3.5 protons), periplasmatic (NADH6pp)
   4.5 proton [cytosol] + Nicotinamide adenine dinucleotide - reduced [cytosol] + Ubiquinone-8 [cytosol] -> 3.5 proton [periplasm] + Nicotinamide adenine dinucleotide [cytosol] + Ubiquinol-8 [cytosol]

13. NADH dehydrogenase (demethylmenaquinone-8 & 0 protons) (NADH9), EC 1.6.5.3
   2-Demethylmenaquinone 8 + proton + Nicotinamide adenine dinucleotide - reduced -> 2-Demethylmenaquinol 8 + Nicotinamide adenine dinucleotide  (cytosol)
   Genes: ACIN5162_RS06100 or ACIN5162_RS05490 or ACIN5162_RS08175

14. nitrite Reductase (NADH) (NTRIR2x), EC 1.7.1.15
   5 proton + 3 Nicotinamide adenine dinucleotide - reduced + Nitrite -> 2 Water + 3 Nicotinamide adenine dinucleotide + Ammonium  (cytosol)
   Genes: 903907.3.2099_49.peg or 903907.3.2100_49.peg

15. Nitrite reductase (NADP) (NTRIR2y), EC 1.7.1.4
   5 proton + 3 Nicotinamide adenine dinucleotide phosphate - reduced + Nitrite -> 2 Water + 3 Nicotinamide adenine dinucleotide phosphate + Ammonium  (cytosol)
   Genes: 903907.3.2099_49.peg or 903907.3.2100_49.peg

16. Cytochrome oxidase, proton pump (Menaquinol), periplasmatic (CYOmqpp)
   4 proton [cytosol] + Menaquinol 8 [cytosol] + 0.5 O2 [cytosol] -> Water [cytosol] + 4 proton [periplasm] + Menaquinone 8 [cytosol]

17. NADH dehydrogenase (menaquinone-8 & 0 protons) (NADH10), EC 1.6.5.3
   proton + Menaquinone 8 + Nicotinamide adenine dinucleotide - reduced -> Menaquinol 8 + Nicotinamide adenine dinucleotide  (cytosol)
   Genes: ACIN5162_RS05490 or ACIN5162_RS08175 or ACIN5162_RS06100

18. cytochrome oxidase bd (menaquinol-8: 2 protons), periplasmatic (CYTBD2pp)
   2 proton [cytosol] + Menaquinol 8 [cytosol] + 0.5 O2 [cytosol] -> Water [cytosol] + 2 proton [periplasm] + Menaquinone 8 [cytosol]

19. bio1
   0.0030965 10-Formyltetrahydrofolate + 0.0030965 2-Demethylmenaquinone 8 + 0.0030965 5-Methyltetrahydrofolate + 0.0030965 acyl carrier protein + 0.025011 Peptidoglycan polymer (n subunits) + 0.0030965 Adenosylcobalamin + 0.42793 L-alanine + 0.0030965 S-Adenosyl-L-methionine + 0.2467 L-arginine + 0.20083 L-asparagine + 0.20083 L-aspartate + 40.1102 ATP + 0.0030965 calcium(2+) + 0.0030965 Chloride + 0.010648 cardiolipin (tetraoctadecanoyl, n-C18:0) + 0.010648 cardiolipin (14-methyl-hexadecanoyl, anteiso-C17) + 0.010648 cardiolipin (15-methyl-hexadecanoyl, iso-C17) + 0.0030965 Coenzyme A + 0.0030965 Co2+ + 0.025011 core oligosaccharide lipid A + 0.084104 CTP + 0.0030965 Cu2+ + 0.076147 L-cysteine + 0.019612 dATP + 0.012434 dCTP + 0.012434 dGTP + DNA replication + 0.02504 dTDP-L-rhamnose + 0.019612 dTTP + 0.0030965 Flavin adenine dinucleotide oxidized + 0.0030965 Fe2+ + 0.0030965 Fe3+ + 0.21909 L-glutamine + 0.21909 L-glutamate + 0.50987 Glycine + 0.0030965 Reduced glutathione + 0.13541 GTP + 35.5403 Water + 0.079264 L-histidine + 0.2418 L-isoleucine + 0.0030965 potassium + 0.02504 KDO(2)-lipid IV(A) with laurate + 0.37539 L-leucine + 0.28544 L-lysine + 0.1278 L-methionine + 0.0030965 magnesium + 0.0030965 Mn2+ + 0.0030965 Menaquinone 8 + 0.0030965 Nicotinamide adenine dinucleotide + 0.0030965 Nicotinamide adenine dinucleotide phosphate + 0.010648 phosphatidylethanolamine (dioctadecanoyl, n-C18:0) + 0.010648 Phosphatidylethanolamine (14-methyl-hexadecanoyl, anteiso-C17) + 0.010648 Phosphatidylethanolamine (15-methyl-hexadecanoyl, iso-C17) + 0.010648 Phosphatidylglycerol (dioctadecanoyl, n-C18:0) + 0.010648 Phosphatidylglycerol (14-methyl-hexadecanoyl, anteiso-C17) + 0.010648 Phosphatidylglycerol (15-methyl-hexadecanoyl, iso-C17) + 0.15452 L-phenylalanine + 0.0030965 Protoheme + 0.18435 L-proline + Protein biosynthesis + 0.0030965 Putrescine + 0.0030965 Pyridoxal 5-phosphate + 0.0030965 Ubiquinone-8 + 0.0030965 Riboflavin + RNA transcription + 0.17946 L-serine + 0.0030965 Siroheme + 0.0030965 sulfate + 0.0030965 Spermidine + 0.0030965 5,6,7,8-Tetrahydrofolate + 0.0030965 Thiamine diphosphate + 0.21107 L-threonine + 0.047202 L-tryptophan + 0.12068 L-tyrosine + 0.025011 Undecaprenyl diphosphate + 0.090832 UTP + 0.35223 L-valine + 0.0030965 Zinc -> 0.025011 Peptidoglycan polymer (n-1 subunits) + 40 ADP + 0.0030965 apoprotein + Produced biomass + 0.0030965 Cobinamide + 0.0030965 5,6-Dimethylbenzimidazole + 40 proton + 39.9969 hydrogenphosphate + 0.48461 Diphosphate  (cytosol)